Atrazine degradation in Rahnella aquatilis HX2
Subsystem of Path2Models BMID000000141968, a genome-scale metabolic model of Rahnella aquatilis HX2. It holds 2 reactions and 2 genes.
The model assigns no subsystems; reactions are grouped by the KEGG pathway of their KEGG reaction, so a group may be only a fragment of its pathway. Arrows are two-way because the pipeline did not curate directions.

- H2O + 4-amino-6-chloro-1,3,5-triazin-2-ol <-> 2 H(+) + ammelide + Cl(-) in the intracellular. 4-(ethylamino)-2-hydroxy-6-(isopropylamino)-1,3,5-triazine ethylaminohydrolase (EC 3.5.99.3), encoded by Q7S_02075 or Q7S_09295.
- H(+) + 4-ethylamino-6-isopropylamino-1,3,5-triazin-2-ol + H2O <-> N-isopropylammelide + ethylamine in the intracellular. 4-(Ethylamino)-2-hydroxy-6-(isopropylamino)-1,3,5-triazine ethylaminohydrolase (EC 3.5.99.3), encoded by Q7S_02075 or Q7S_09295.

Genes: Q7S_02075, Q7S_09295